Prokaryote_Universal (emmamglass/reconstructor): plasmalogen biosynthesis
Organism: an organism or community that the file does not name
8 reactions.
The model file names no subsystems; reactions are grouped by the subsystem or pathway that their identifiers have in BiGG, VMH, KEGG or MetaCyc, so a group may be only a fragment of its pathway.

1. acyl/alkyl-DHAP reductase, EC 1.1.1.101
   NADP + 1-Alkyl-glycerol-3-phosphate <=> NADPH + H+ + 1-ALKYL-GLYCERONE-3-PHOSPHATE  (cytosol)

2. rxn43247_c
   ACYL-COA + 1-Alkyl-glycerol-3-phosphate <=> CoA + 1-Alkyl-2-acyl-glycerol-3-phosphate  (cytosol)

3. rxn41803_c
   H2O + 1-Alkyl-2-acyl-glycerol-3-phosphate <=> Phosphate + 1-Alkyl-2-acyl-glycerol  (cytosol)

4. rxn42673_c, EC 2.7.8.2
   CDPcholine + 1-Alkyl-2-acyl-glycerol <=> CMP + H+ + Plasmanylcholine  (cytosol)

5. rxn44250_c
   CDPethanolamine + 1-Alkyl-2-acyl-glycerol <=> CMP + H+ + 1-Alkyl-2-acyl-glycerol-P-Etn  (cytosol)

6. rxn45038_c
   H2O + Alkyl-enyl-acyl-gly-P-EtOH-amines <=> H+ + Phosphoethanolamine + 1-ALKENYL-2-ACYLGLYCEROL  (cytosol)

7. Cdp-Choline-1-Alkenyl-2-Acyl-Glycerol Phosphocholinetransferase, EC 2.7.8.22
   CDPcholine + 1-ALKENYL-2-ACYLGLYCEROL <=> CMP + H+ + PLASMENYLCHOLINE  (cytosol)

8. rxn48179_c
   Glycerone-phosphate + Long-Chain-Acyl-CoAs <=> CoA + CPD-415  (cytosol)